Retinol metabolism in Mycobacterium bovis (strain BCG / Pasteur 1173P2)
Subsystem of Path2Models BMID000000140720, a genome-scale metabolic model of Mycobacterium bovis (strain BCG / Pasteur 1173P2). It holds 3 reactions and 7 genes.
The model assigns no subsystems; reactions are grouped by the KEGG pathway of their KEGG reaction, so a group may be only a fragment of its pathway. Arrows are two-way because the pipeline did not curate directions.

- H(+) + NADH(2-) + retinal <=> all-trans-retinol + NAD(+) in the intracellular. retinol:NAD+ oxidoreductase (EC 1.1.1.1, 1.1.1.105), encoded by BCG_0198c or BCG_0813c or BCG_1582 or BCG_1898 or BCG_3111.
- H(+) + retinal + NADPH <=> all-trans-retinol + NADP(+) in the intracellular. retinol: NADP+ oxidoreductase (EC 1.1.1.-, 1.1.1.105, 1.1.1.300), encoded by BCG_0198c or BCG_0813c or BCG_1582 or BCG_1898 or BCG_3111.
- H2O + all-trans-retinyl palmitate <=> H(+) + palmitate + all-trans-retinol in the intracellular. retinyl-palmitate palmitohydrolase (EC 3.1.1.-, 3.1.1.1, 3.1.1.13, 3.1.1.21, 3.1.1.3, 3.1.1.64), encoded by MetaCyc_GJW7_2091_MONOMER or MetaCyc_GJW7_2536_MONOMER.